1781.90 (emmamglass/ProbioticsAndWomensHealth): Starch and sucrose metabolism
Organism: Mycobacterium marinum
17 reactions and 29 genes.
The model file names no subsystems; reactions are grouped by the subsystem or pathway that their identifiers have in BiGG, VMH, KEGG or MetaCyc, so a group may be only a fragment of its pathway.
Identifiers like mmi:MMAR_3822 are KEGG genes, often of other species, which seem to stand in for this genome's matching genes.

reaction | equation | compartment | EC | gene rule | PMID
rxn32595_c: maltose glucohydrolase | Maltose + H2O <=> 2 ALPHA-D-GLUCOSE | cytosol | 3.2.1.20 | mmi:MMAR_3822 or dco:SAMEA4475696_1400 or sna:Snas_3307 | -
rxn15360_c: Alpha,Alpha-Trehalose:Orthophosphate Beta-D-Glucosyltransferase | beta-D-Glucose 1-phosphate + ALPHA-D-GLUCOSE => TRHL + Phosphate | cytosol | 2.4.1.64 | mmi:MMAR_1143 or bag:Bcoa_0681 | -
rxn38812_c: R06228 | Trehalose 6-phosphate + H2O <=> Phosphate + TRHL | cytosol | 3.1.3.12 | mmi:MMAR_1156 or pko:PKOR_19250 or chm:B842_11040 or miz:BAB75_03510 | -
rxn15226_c: Maltose alpha-D-glucosylmutase | Maltose <=> TRHL | cytosol | 5.4.99.16 | mmi:MMAR_0325 | -
rxn30442_c: Alpha,Alpha-Trehalase (Vacuolar) | H2O + TRHL <=> 2 D-Glucose | cytosol | 3.2.1.28 | mmi:MMAR_2257 | -
rxn06403_c: D-Glucoside glucohydrolase | D-Glucoside + H2O <=> ROH + D-Glucose | cytosol | 3.2.1.21 | mfol:DXT68_14260 or psei:GCE65_08370 or lxy:O159_27230 or mmi:MMAR_0430 | -
rxn28256_c: R06088 | H2O + Sucrose <=> FRUCTOSE + ALPHA-D-GLUCOSE | cytosol | 3.2.1.20, 3.2.1.26, 3.2.1.48 | mmi:MMAR_3822 or dco:SAMEA4475696_1400 or ace:Acel_1363 or sna:Snas_3307 | -
rxn38344_c: Hexokinase | ATP + FRUCTOSE <=> ADP + H+ + 6-O-phosphonato-beta-D-fructofuranose | cytosol | 2.7.1.1, 2.7.1.4 | micg:GJV80_01630 or mmae:MMARE11_43860 | -
rxn33580_c: Cellobiose Glucohydrolase | CELB + H2O <=> 2 beta-D-Glucose | cytosol | 3.2.1.21 | mfol:DXT68_14260 or psei:GCE65_08370 or lxy:O159_27230 or mmi:MMAR_0430 | -
rxn32978_c: Udp-Glucuronate Decarboxylase | UDPglucuronate + H+ => UDP-xylose + CO2 | cytosol | 4.1.1.35 | cbx:Cenrod_1399 | -
rxn31426_c: 1,4-alpha-D-Glucan:orthophosphate alpha-D-glucosyltransferase | Amylose + Glucose-1-phosphate <=> Phosphate + Starch | cytosol | 2.4.1.1 | mlu:Mlut_11750 or mli:MULP_02408 or mli:MULP_04236 or mmi:MMAR_2568 | -
rxn00702_c: Ctp:Alpha-D-Glucose-1-Phosphate Cytidylyltransferase | CTP + Glucose-1-phosphate <=> CDP-glucose + PPi | cytosol | 2.7.7.33 | mli:MULP_03286 | -
rxn38824_c: UDP glucuronic epimerase | UDPglucuronate <=> UDPgalacturonate | cytosol | 5.1.3.6 | mli:MULP_02663 or deo:CAY53_10930 | -
rxn30018_c: Beta-Fructofuranosidase | 6-Phosphosucrose + H2O <=> D-glucose-6-phosphate + D-Fructose | cytosol | 3.2.1.26 | ace:Acel_1363 | -
rxn19776_c: Adenosine Diphosphate Glucose Pyrophosphorylase | ATP + Glucose-1-phosphate => ADPglucose + PPi | cytosol | 2.7.7.27 | mmi:MMAR_4225 | -
rxn16792_c: ATP:alpha-maltose 1-phosphotransferase | ATP + Maltose <=> 4-O-alpha-D-glucopyranosyl-1-O-phosphonato-alpha-D-glucopyranose + ADP + H+ | cytosol | 2.7.1.175 | mmi:MMAR_0326 | -
rxn35505_c: Udpglucose:D-Glucose-6-Phosphate 1-Alpha-D-Glucosyltransferase, Nucleus | UDP-glucose + 6-O-phosphonato-alpha-D-glucopyranose <=> UDP + Trehalose 6-phosphate | cytosol | 2.4.1.15 | mmi:MMAR_4978 | -